SRR9220087.asm1 (Gibbons-Lab/2021_microbiome_course_data): Starch and sucrose metabolism
Organism: an organism or community that the file does not name
15 reactions and 11 genes.
The model file names no subsystems; reactions are grouped by the subsystem or pathway that their identifiers have in BiGG, VMH, KEGG or MetaCyc, so a group may be only a fragment of its pathway.

- Cellobiose 6 phosphate C12H21O14P + H2O → D-Glucose 6-phosphate + D-Glucose + 2 H+ in the cytosol. 6PHBG_2, encoded by k141_44_39.
- H2O + Alpha,alpha'-Trehalose 6-phosphate ⇌ D-Fructose + D-Glucose 6-phosphate in the cytosol. Beta-fructofuranosidase, encoded by k141_25_5. MetaNetX MNXR99591.
- H2O + Maltose 6'-phosphate ⇌ D-Glucose 6-phosphate + D-Glucose in the cytosol. Maltose 6  phosphate glucosidase (EC 3.2.1.122), encoded by k141_25_5 or k141_44_39. Rhea 20421, 20422; KEGG R00838, R06115; MetaNetX MNXR101336.
- Cellobiose + H2O ⇌ 2 D-Glucose in the cytosol. Beta-glucosidase (EC 3.2.1.21, 3.2.1.74), encoded by k141_44_39. KEGG R00306, R06104; MetaNetX MNXR96241.
- ATP + Cellobiose + H2O → ADP + D-Glucose 6-phosphate + D-Glucose + H+ in the cytosol. Beta-glucoside kinase, encoded by k141_52_77. MetaNetX MNXR96243.
- H2O + Sucrose 6-phosphate → Beta-D-fructose + D-Glucose 6-phosphate in the cytosol. FFSD_2, encoded by k141_74_188.
- 4 ADPglucose → 4 ADP + Glycogen 4 units linear glucan + 4 H+ in the cytosol. Glycogen synthase  ADPGlc   4 units, encoded by k141_16_30.
- Glycogen 4 units linear glucan → Branching glycogen 4 units in the cytosol. 1 4 alpha glucan branching enzyme  glyg4n   bglyg4n, encoded by k141_16_34.
- Branching glycogen 4 units + 4 Phosphate → 4 D-Glucose 1-phosphate in the cytosol. Glycogen phosphorylase  4 units, encoded by k141_16_33.
- Glycogen 4 units linear glucan + 4 Phosphate → 4 D-Glucose 1-phosphate in the cytosol. Glycogen phosphorylase  4 units, encoded by k141_16_33.
- ATP + Maltose ⇌ ADP + H+ + Alpha-maltose 1-phosphate in the cytosol. RXN-12960, encoded by k141_7_27.
- 2 Alpha-maltose 1-phosphate → Glycogen 4 units linear glucan + 2 Phosphate in the cytosol. Maltosyltransferase  4 units specific, no gene assigned.
- H2O + Maltose → 2 D-Glucose in the cytosol. Alpha glucosidase (EC 3.2.1.20), encoded by k141_76_11 or k141_7_27. KEGG R00028; MetaNetX MNXR101350.
- Maltose + Phosphate → H2O + Maltose 6'-phosphate in the cytosol. MNXR86162, encoded by k141_75_19.
- Beta D Glucose 1 phosphate → D-Glucose 6-phosphate in the cytosol. PGMT_2, encoded by k141_74_23.